SRR9220420.asm1 (Gibbons-Lab/2021_microbiome_course_data): Transport (part 1 of 2)
Organism: an organism or community that the file does not name
163 reactions and 110 genes.
The model file names no subsystems; reactions are grouped by the subsystem or pathway that their identifiers have in BiGG, VMH, KEGG or MetaCyc, so a group may be only a fragment of its pathway.

- 2 Hydroxymethyl phenol [extracellular space] + H+ [extracellular space] <-> 2 Hydroxymethyl phenol [cytosol] + H+ [cytosol]. 2  hydroxymethyl phenol transport inout via proton symport, no gene assigned. MetaNetX MNXR94804.
- 2-Oxobutanoate [extracellular space] <-> 2-Oxobutanoate [cytosol]. 2-Oxobutanoate transport (transport mechanism unknown - evidence from biolog data), no gene assigned.
- 2-Phosphoglycolate [extracellular space] + H+ [extracellular space] <-> 2-Phosphoglycolate [cytosol] + H+ [cytosol]. 2 Phosphoglycolate transport inout via proton symport, no gene assigned. MetaNetX MNXR94822.
- 3 methylbutanoic acid [cytosol] + H+ [cytosol] <-> 3 methylbutanoic acid [extracellular space] + H+ [extracellular space]. 3 methylbutanoic acid transport H symport, no gene assigned.
- 4-Hydroxy-benzyl alcohol [extracellular space] <-> 4-Hydroxy-benzyl alcohol [cytosol]. MNXR68734, no gene assigned.
- Trans 4 Hydroxy L proline [extracellular space] <-> Trans 4 Hydroxy L proline [cytosol]. Trans-4-Hydroxy-L-proline transport (transport mechanism unknown - evidence from biolog data), no gene assigned.
- 5-Dehydro-D-gluconate [extracellular space] <-> 5-Dehydro-D-gluconate [cytosol]. 5-Dehydro-D-gluconate transport (transport mechanism unknown - evidence from biolog data), no gene assigned.
- Acetoacetate [extracellular space] <-> Acetoacetate [cytosol]. Acetoacetate transport (transport mechanism unknown - evidence from biolog data), no gene assigned.
- N-Acetyl-D-glucosamine [extracellular space] + Phosphoenolpyruvate [cytosol] -> N-Acetyl-D-glucosamine 6-phosphate [cytosol] + Pyruvate [cytosol]. N-Acetyl-D-glucosamine transport via PEP:Pyr PTS, encoded by k141_26_16 or k141_34_53 or (k141_34_53 and k141_68_10) or (k141_24_25 and k141_25_16 and k141_34_53 and k141_68_10). MetaNetX MNXR95253.
- D-Galactose [extracellular space] + Phosphoenolpyruvate [cytosol] <-> D-Galactose 6-phosphate [cytosol] + Pyruvate [cytosol]. Galactose transport via PTS, encoded by k141_34_53 and k141_49_40 and k141_49_42.
- Lactose [extracellular space] + Phosphoenolpyruvate [cytosol] <-> Lactose-6-phosphate [cytosol] + Pyruvate [cytosol]. Lactose transport via PEP:Pyr PTS, encoded by k141_49_40 and k141_49_42. MetaNetX MNXR101001.
- Ala-Gln [extracellular space] + ATP [cytosol] + H2O [cytosol] -> ADP [cytosol] + Ala-Gln [cytosol] + H+ [cytosol] + Phosphate [cytosol]. Dipeptide transport via ABC system ala-gln, no gene assigned.
- L-alanylglycine [extracellular space] + ATP [cytosol] + H2O [cytosol] -> ADP [cytosol] + L-alanylglycine [cytosol] + H+ [cytosol] + Phosphate [cytosol]. Dipeptide transport via ABC system ala-gly, no gene assigned.
- Ala-His [extracellular space] + ATP [cytosol] + H2O [cytosol] -> ADP [cytosol] + Ala-His [cytosol] + H+ [cytosol] + Phosphate [cytosol]. Dipeptide transport via ABC system ala-his, no gene assigned.
- Ala-Leu [extracellular space] + ATP [cytosol] + H2O [cytosol] -> ADP [cytosol] + Ala-Leu [cytosol] + H+ [cytosol] + Phosphate [cytosol]. Dipeptide transport via ABC system ala-leu, no gene assigned.
- Ala-L-Thr-L [extracellular space] + ATP [cytosol] + H2O [cytosol] -> ADP [cytosol] + Ala-L-Thr-L [cytosol] + H+ [cytosol] + Phosphate [cytosol]. Dipeptide transport via ABC system ala-thr, no gene assigned.
- L-Alanine [extracellular space] + ATP [cytosol] + H2O [cytosol] -> ADP [cytosol] + L-Alanine [cytosol] + H+ [cytosol] + Phosphate [cytosol]. L-alanine transport via ABC system, encoded by k141_46_14 or k141_48_92 or k141_72_27 or k141_72_28 or (k141_52_12 and k141_52_13 and k141_52_14 and k141_52_15). MetaNetX MNXR95703.
- Arbutin [extracellular space] + Phosphoenolpyruvate [cytosol] -> Arbutin 6-phosphate [cytosol] + Pyruvate [cytosol]. Arbutin transport via PEPPyr PTS, encoded by k141_34_53 or (k141_1_28 and k141_34_53) or (k141_34_53 and k141_70_124). Rhea 34943, 34944; MetaNetX MNXR95932.
- L-Arabinose [extracellular space] + ATP [cytosol] + H2O [cytosol] -> ADP [cytosol] + L-Arabinose [cytosol] + H+ [cytosol] + Phosphate [cytosol]. L-arabinose transport via ABC system (EC 3.6.3.17), encoded by k141_62_8. MetaNetX MNXR95935.
- L-Ascorbate [extracellular space] + Phosphoenolpyruvate [cytosol] -> L-ascorbate-6-phosphate [cytosol] + Pyruvate [cytosol]. L-ascorbate transport via PEP:Pyr PTS, encoded by k141_34_53.
- L-Aspartate [extracellular space] + ATP [cytosol] + H2O [cytosol] -> ADP [cytosol] + L-Aspartate [cytosol] + H+ [cytosol] + Phosphate [cytosol]. L-aspartate transport via ABC system (EC 3.6.3.21), encoded by k141_46_14 or k141_48_92 or k141_72_27 or k141_72_28 or (k141_25_109 and k141_48_92) or (k141_72_27 and k141_72_28). Rhea 29039, 29040; MetaNetX MNXR96103.
- ATP [cytosol] + Biotin [extracellular space] + H2O [cytosol] -> ADP [cytosol] + Biotin [cytosol] + H+ [cytosol] + Phosphate [cytosol]. Biotin ABC transporter, encoded by k141_25_72.
- Benzaldehyde [cytosol] <-> Benzaldehyde [extracellular space]. Benzaldehyde transport, no gene assigned.
- ATP [cytosol] + Calcium [cytosol] + H2O [cytosol] -> ADP [cytosol] + Calcium [extracellular space] + H+ [cytosol] + Phosphate [cytosol]. Calcium efflux  via ABC system (EC 3.6.3.8), encoded by k141_46_17. Rhea 18105, 18106; MetaNetX MNXR96435.
- ATP [cytosol] + Cadmium [cytosol] + H2O [cytosol] -> ADP [cytosol] + Cadmium [extracellular space] + H+ [cytosol] + Phosphate [cytosol]. Cadmium transport out via ABC system (EC 3.6.3.3, 3.6.3.46), encoded by k141_54_41. Rhea 12132, 12133; MetaNetX MNXR96495.
- ATP [cytosol] + Choline [extracellular space] + H2O [cytosol] -> ADP [cytosol] + Choline [cytosol] + H+ [cytosol] + Phosphate [cytosol]. Choline transport via ABC system, encoded by k141_15_1 or k141_1_65 or k141_25_25 or k141_52_13 or k141_70_91. Rhea 38715, 38716; MetaNetX MNXR96691.
- ATP [cytosol] + Choline sulfate [extracellular space] + H2O [cytosol] -> ADP [cytosol] + Choline sulfate [cytosol] + H+ [cytosol] + Phosphate [cytosol]. Choline sulfate transport in via ABC system, encoded by k141_1_65 or k141_25_25. MetaNetX MNXR96706.
- ATP [cytosol] + L-Carnitine [extracellular space] + H2O [cytosol] -> ADP [cytosol] + L-Carnitine [cytosol] + H+ [cytosol] + Phosphate [cytosol]. L-carnitine transport via ABC system, encoded by k141_1_65 or k141_25_25. Rhea 38719, 38720; MetaNetX MNXR96905.
- ATP [cytosol] + L-Cysteine [extracellular space] + H2O [cytosol] -> ADP [cytosol] + L-Cysteine [cytosol] + H+ [cytosol] + Phosphate [cytosol]. L-cysteine transport via ABC system (EC 3.6.3.21), encoded by k141_46_14 or k141_48_92 or k141_72_27 or k141_72_28 or (k141_48_27 and k141_72_27). Rhea 29783, 29784; MetaNetX MNXR97025.
- Dodecanoate (n-C12:0) [periplasm] + H+ [periplasm] -> Dodecanoate (n-C12:0) [cytosol] + H+ [cytosol]. Dodecanoate transport via proton symport, no gene assigned. MetaNetX MNXR97210.
- Dextrin [extracellular space] + H+ [extracellular space] -> Dextrin [cytosol] + H+ [cytosol]. Dextrin transport in via proton symport, no gene assigned. MetaNetX MNXR97260.
- Ala L asp L [extracellular space] + ATP [cytosol] + H2O [cytosol] -> ADP [cytosol] + Ala L asp L [cytosol] + H+ [cytosol] + Phosphate [cytosol]. Dipeptide transport via ABC system  ala asp, encoded by k141_71_30 and k141_71_31 and k141_71_32. Rhea 37263, 37264; MetaNetX MNXR97467.
- ATP [cytosol] + Gly glu L [extracellular space] + H2O [cytosol] -> ADP [cytosol] + Gly glu L [cytosol] + H+ [cytosol] + Phosphate [cytosol]. Dipeptide transport via ABC system  gly glu, encoded by k141_71_30 and k141_71_31 and k141_71_32. MetaNetX MNXR97468.
- ATP [cytosol] + H2O [cytosol] + Met L ala L C8H16N2O3S [extracellular space] -> ADP [cytosol] + H+ [cytosol] + Met L ala L C8H16N2O3S [cytosol] + Phosphate [cytosol]. Dipeptide transport via ABC system  met ala, encoded by k141_71_30 and k141_71_31 and k141_71_32. MetaNetX MNXR97470.
- ATP [cytosol] + Gly asp L [extracellular space] + H2O [cytosol] -> ADP [cytosol] + Gly asp L [cytosol] + H+ [cytosol] + Phosphate [cytosol]. Dipeptide transport via ABC system  gly asp, encoded by k141_71_30 and k141_71_31 and k141_71_32. MetaNetX MNXR142734.
- ATP [cytosol] + Gly pro L C7H12N2O3 [extracellular space] + H2O [cytosol] -> ADP [cytosol] + Gly pro L C7H12N2O3 [cytosol] + H+ [cytosol] + Phosphate [cytosol]. Dipeptide transport via ABC system  gly pro L, encoded by k141_71_30 and k141_71_31 and k141_71_32. MetaNetX MNXR97472.
- ATP [cytosol] + Cys Gly [extracellular space] + H2O [cytosol] -> ADP [cytosol] + Cys Gly [cytosol] + H+ [cytosol] + Phosphate [cytosol]. Dipeptide transport via ABC system  cgly, encoded by k141_71_30 and k141_71_31 and k141_71_32. MetaNetX MNXR96656.
- Ala L glu L [extracellular space] + ATP [cytosol] + H2O [cytosol] -> ADP [cytosol] + Ala L glu L [cytosol] + H+ [cytosol] + Phosphate [cytosol]. Dipeptide transport via ABC system  ala glu, encoded by k141_71_30 and k141_71_31 and k141_71_32. MetaNetX MNXR97474.
- ATP [cytosol] + Gly asn L [extracellular space] + H2O [cytosol] -> ADP [cytosol] + Gly asn L [cytosol] + H+ [cytosol] + Phosphate [cytosol]. Dipeptide transport via ABC system  gly asn, encoded by k141_71_30 and k141_71_31 and k141_71_32. MetaNetX MNXR97479.
- 5'-deoxyribose [cytosol] -> 5'-deoxyribose [extracellular space]. 5-Deoxy-D-ribose transport by diffusion, no gene assigned.
- 5-Methylthio-5-deoxy-D-ribulose 1-phosphate [cytosol] -> 5-Methylthio-5-deoxy-D-ribulose 1-phosphate [extracellular space]. S-methyl-5-thio-D-ribose 1-phosphate transport via diffusion, no gene assigned.
- 1-deoxy-D-xylulose [extracellular space] <-> 1-deoxy-D-xylulose [periplasm]. 1-deoxy-d-xyluose transport, no gene assigned. Rhea 28446, 28447; MetaNetX MNXR97833.
- ATP [cytosol] + Fe2+ [extracellular space] + H2O [cytosol] -> ADP [cytosol] + Fe2+ [cytosol] + H+ [cytosol] + Phosphate [cytosol]. Iron (II) transport via ABC system, encoded by k141_25_17 or k141_34_47 or k141_36_1 or k141_41_13 or (k141_25_17 and k141_41_12) or (k141_34_46 and k141_34_47). MetaNetX MNXR99504.
- ATP [cytosol] + Iron (Fe3+) [extracellular space] + H2O [cytosol] -> ADP [cytosol] + Iron (Fe3+) [cytosol] + H+ [cytosol] + Phosphate [cytosol]. Iron (III) transport via ABC system (EC 3.6.3.30), encoded by k141_22_38 or k141_32_39 or k141_34_46 or k141_34_47 or (k141_34_46 and k141_34_47) or (k141_34_46 and k141_70_91). Rhea 12332, 12333; MetaNetX MNXR99525.
- ATP [cytosol] + 2 Citrate [extracellular space] + Iron (Fe3+) [extracellular space] + H2O [cytosol] -> ADP [cytosol] + 2 Citrate [cytosol] + Iron (Fe3+) [cytosol] + H+ [cytosol] + Phosphate [cytosol]. Iron  III  dicitrate transport via ABC system, encoded by k141_34_46 or k141_34_47 or (k141_34_46 and k141_34_47) or (k141_34_46 and k141_63_7). MetaNetX MNXR99538.
- Formate [extracellular space] + H+ [extracellular space] -> Formate [cytosol] + H+ [cytosol]. Formate transport in via proton symport, encoded by k141_32_15. MetaNetX MNXR99621.
- D-Fructose [extracellular space] + Phosphoenolpyruvate [cytosol] -> D-Fructose 1-phosphate [cytosol] + Pyruvate [cytosol]. D-fructose transport via PEP:Pyr PTS, encoded by k141_34_55 or k141_48_87 or k141_70_155 or (k141_34_53 and k141_34_55) or (k141_34_53 and k141_70_155) or (k141_34_53 and k141_70_156) or (k141_34_53 and k141_70_157) or (k141_49_19 and k141_70_157) or (k141_49_19 and k141_70_204 and k141_70_205) or (k141_50_3 and k141_50_4 and k141_53_1) or (k141_70_155 and k141_70_157 and k141_70_204) or (k141_34_53 and k141_70_155 and k141_70_156 and k141_70_157). MetaNetX MNXR99661.
- D-Galactonate [extracellular space] + H+ [extracellular space] -> D-Galactonate [cytosol] + H+ [cytosol]. D-galactonate transport via proton symport, reversible, encoded by k141_26_13. Rhea 29835, 29836; MetaNetX MNXR99960.
- D-Galactarate [extracellular space] <-> D-Galactarate [cytosol]. D-Galactarate transport (transport mechanism unknown - evidence from biolog data), no gene assigned.
- Galactitol [extracellular space] + Phosphoenolpyruvate [cytosol] -> Galactitol 1-phosphate [cytosol] + Pyruvate [cytosol]. Galactitol transport via PEP:Pyr PTS, encoded by k141_34_53 or k141_37_35 or (k141_34_53 and k141_37_35). MetaNetX MNXR100018.
- D-Galacturonate [extracellular space] <-> D-Galacturonate [cytosol]. D-Galacturonate transport (transport mechanism unknown - evidence from biolog data), no gene assigned.
- D-Glucosamine [extracellular space] + Phosphoenolpyruvate [cytosol] -> D-Glucosamine 6-phosphate [cytosol] + Pyruvate [cytosol]. D-glucosamine transport via PEP:Pyr PTS, encoded by k141_1_28 or k141_26_16 or k141_34_53 or k141_56_18 or (k141_25_16 and k141_34_53). MetaNetX MNXR100034.
- D Gluconate [extracellular space] + H+ [extracellular space] -> D Gluconate [cytosol] + H+ [cytosol]. D gluconate transport via proton symport, encoded by k141_41_39. Rhea 28831, 28832; MetaNetX MNXR100209.
- D-Gluconate [extracellular space] + H+ [extracellular space] -> D-Gluconate [cytosol] + H+ [cytosol]. D-gluconate transport via proton symport, reversible, encoded by k141_41_39. Rhea 28831, 28832; MetaNetX MNXR100209.
- ATP [cytosol] + D-Glucose [extracellular space] + H2O [cytosol] -> ADP [cytosol] + D-Glucose [cytosol] + H+ [cytosol] + Phosphate [cytosol]. D-glucose transport via ABC system (EC 3.6.3.17), encoded by k141_62_7 or k141_62_9 or (k141_62_7 and k141_62_8). MetaNetX MNXR100236.
- D-Glucose [extracellular space] + Phosphoenolpyruvate [cytosol] -> D-Glucose 6-phosphate [cytosol] + Pyruvate [cytosol]. D-glucose transport via PEP:Pyr PTS, encoded by k141_1_28 or k141_26_16 or (k141_34_53 and k141_68_10) or (k141_34_53 and k141_70_155) or (k141_34_53 and k141_70_156) or (k141_34_53 and k141_70_157) or (k141_68_10 and k141_70_124). MetaNetX MNXR100237.
- ATP [cytosol] + L-Glutamine [extracellular space] + H2O [cytosol] -> ADP [cytosol] + L-Glutamine [cytosol] + H+ [cytosol] + Phosphate [cytosol]. L-glutamine transport via ABC system (EC 3.6.3.21), encoded by k141_25_128 or k141_46_14 or k141_48_92 or k141_72_27 or k141_72_28 or (k141_48_27 and k141_70_64) or (k141_48_92 and k141_72_28) or (k141_25_106 and k141_25_109 and k141_70_64). Rhea 29895, 29896; MetaNetX MNXR100258.
- ATP [cytosol] + L-Glutamate [extracellular space] + H2O [cytosol] -> ADP [cytosol] + L-Glutamate [cytosol] + H+ [cytosol] + Phosphate [cytosol]. L-glutamate transport via ABC system (EC 3.6.3.21), encoded by k141_46_14 or k141_48_92 or k141_72_27 or k141_72_28 or (k141_25_109 and k141_48_92) or (k141_48_92 and k141_72_28) or (k141_72_27 and k141_72_28). Rhea 29035, 29036; MetaNetX MNXR100299.
- ATP [cytosol] + Glycine betaine [extracellular space] + H2O [cytosol] -> ADP [cytosol] + Glycine betaine [cytosol] + H+ [cytosol] + Phosphate [cytosol]. Glycine betaine transport via ABC system, encoded by k141_15_1 or k141_1_65 or k141_25_113 or k141_40_6 or k141_70_91. Rhea 32783, 32784; MetaNetX MNXR100314.
- ATP [cytosol] + Glycerol 3-phosphate [extracellular space] + H2O [cytosol] -> ADP [cytosol] + Glycerol 3-phosphate [cytosol] + H+ [cytosol] + Phosphate [cytosol]. Sn-Glycerol 3-phosphate transport via ABC system (EC 3.6.3.20), encoded by k141_62_9 or (k141_62_7 and k141_62_9). Rhea 21668, 21669; MetaNetX MNXR100320.
- ATP [cytosol] + Gly-Cys [extracellular space] + H2O [cytosol] -> ADP [cytosol] + Gly-Cys [cytosol] + Phosphate [cytosol]. Gly-Cys ABC transporters, no gene assigned.
- ATP [cytosol] + Gly-Gln [extracellular space] + H2O [cytosol] -> ADP [cytosol] + Gly-Gln [cytosol] + H+ [cytosol] + Phosphate [cytosol]. Dipeptide transport via ABC system gly-gln, no gene assigned.
- ATP [cytosol] + Glycine-glycine-glutamine tripeptide [extracellular space] + H2O [cytosol] -> ADP [cytosol] + Glycine-glycine-glutamine tripeptide [cytosol] + H+ [cytosol] + Phosphate [cytosol]. Tripeptide transport, no gene assigned.
- ATP [cytosol] + Gly-Leu [extracellular space] + H2O [cytosol] -> ADP [cytosol] + Gly-Leu [cytosol] + Phosphate [cytosol]. Gly-Leu ABC transporters, no gene assigned.
- ATP [cytosol] + Gly-Met [extracellular space] + H2O [cytosol] -> ADP [cytosol] + Gly-Met [cytosol] + H+ [cytosol] + Phosphate [cytosol]. Dipeptide transport via ABC system gly-met, no gene assigned.
- ATP [cytosol] + Gly-Phe [extracellular space] + H2O [cytosol] -> ADP [cytosol] + Gly-Phe [cytosol] + Phosphate [cytosol]. Gly-Phe ABC transporters, no gene assigned.
- ATP [cytosol] + Gly-Tyr [extracellular space] + H2O [cytosol] -> ADP [cytosol] + Gly-Tyr [cytosol] + Phosphate [cytosol]. Gly-Try ABC transporters, no gene assigned.
- ATP [cytosol] + Glycine [periplasm] + H2O [cytosol] -> ADP [cytosol] + Glycine [cytosol] + H+ [cytosol] + Phosphate [cytosol]. Glycine transport via ABC system, encoded by (k141_25_108 and k141_70_62 and k141_70_64) or (k141_52_12 and k141_52_13 and k141_52_15). MetaNetX MNXR100367.
- ATP [cytosol] + Reduced glutathione [extracellular space] + H2O [cytosol] -> ADP [cytosol] + Reduced glutathione [cytosol] + H+ [cytosol] + Phosphate [cytosol]. Glutathione transport, encoded by k141_71_14 or k141_71_32 or (k141_48_27 and k141_72_27) or (k141_72_27 and k141_72_28).
- Hydrogen sulfide [cytosol] <-> Hydrogen sulfide [extracellular space]. H2s transport (diffusion), spontaneous (no gene). MetaNetX MNXR100494.
- Hydrogen [cytosol] <-> Hydrogen [extracellular space]. Hydrogen transport, no gene assigned. MetaNetX MNXR100495.
- H+ [periplasm] + Hexadecanoate (n-C16:0) [periplasm] -> H+ [cytosol] + Hexadecanoate (n-C16:0) [cytosol]. Hexadecanoate transport via proton symport, no gene assigned. MetaNetX MNXR100583.
- ATP [cytosol] + H2O [cytosol] + Protoheme [extracellular space] -> ADP [cytosol] + H+ [cytosol] + Protoheme [cytosol] + Phosphate [cytosol]. Heme transport via ABC system (EC 3.6.3.41), encoded by k141_22_38 or k141_34_46. Rhea 19261, 19262; MetaNetX MNXR100597.
- ATP [cytosol] + H2O [cytosol] + Hexanesulfonate [extracellular space] -> ADP [cytosol] + H+ [cytosol] + Hexanesulfonate [cytosol] + Phosphate [cytosol]. Hexanesulfonate transport via ABC system, encoded by k141_40_6. MetaNetX MNXR100620.
- ATP [cytosol] + H2O [cytosol] + L-Histidine [extracellular space] -> ADP [cytosol] + H+ [cytosol] + L-Histidine [cytosol] + Phosphate [cytosol]. L-histidine transport via ABC system (EC 3.6.3.21), encoded by k141_25_108 or k141_46_14 or k141_48_92 or k141_72_27 or k141_72_28. Rhea 29891, 29892; MetaNetX MNXR100644.
- 4-Amino-5-hydroxymethyl-2-methylpyrimidine [extracellular space] + ATP [cytosol] + H2O [cytosol] -> 4-Amino-5-hydroxymethyl-2-methylpyrimidine [cytosol] + ADP [cytosol] + H+ [cytosol] + Phosphate [cytosol]. Hydroxymethl pyrimidine phosphate ABC transport, encoded by k141_63_35.
- H+ [extracellular space] + Hydroquinone [extracellular space] <-> H+ [cytosol] + Hydroquinone [cytosol]. Hydroquinone transport inout via proton symport, no gene assigned. MetaNetX MNXR100703.
- ATP [cytosol] + H2O [cytosol] + L-Isoleucine [extracellular space] -> ADP [cytosol] + H+ [cytosol] + L-Isoleucine [cytosol] + Phosphate [cytosol]. L-isoleucine transport via ABC system, encoded by k141_46_14 or k141_48_92 or k141_72_27 or k141_72_28 or (k141_52_12 and k141_52_13 and k141_52_14 and k141_52_15). Rhea 29819, 29820; MetaNetX MNXR100821.
- H+ [extracellular space] + L-Isoleucine [extracellular space] -> H+ [cytosol] + L-Isoleucine [cytosol]. L isoleucine reversible transport via proton symport, encoded by k141_32_34. MetaNetX MNXR100822.
- Myo-Inositol [extracellular space] <-> Myo-Inositol [cytosol]. Myo-Inositol transport (transport mechanism unknown - evidence from biolog data), no gene assigned.
- ATP [cytosol] + H2O [cytosol] + Myo-Inositol [extracellular space] -> ADP [cytosol] + H+ [cytosol] + Myo-Inositol [cytosol] + Phosphate [cytosol]. Inositol transport in via ABC transport, encoded by k141_62_7. MetaNetX MNXR100846.
- ATP [cytosol] + H2O [cytosol] + Lactose [extracellular space] -> ADP [cytosol] + H+ [cytosol] + Lactose [cytosol] + Phosphate [cytosol]. Lactose transport via ABC system (import), encoded by k141_62_9 or (k141_62_8 and k141_62_9). MetaNetX MNXR101024.
- L-Cysteate [extracellular space] + ATP [cytosol] + H2O [cytosol] -> L-Cysteate [cytosol] + ADP [cytosol] + H+ [cytosol] + Phosphate [cytosol]. Cysteate transport via ABC system, encoded by k141_40_6. MetaNetX MNXR101033.
- ATP [cytosol] + H2O [cytosol] + L-Leucine [extracellular space] -> ADP [cytosol] + H+ [cytosol] + L-Leucine [cytosol] + Phosphate [cytosol]. L-leucine transport via ABC system, encoded by k141_46_14 or k141_48_92 or k141_72_27 or k141_72_28 or (k141_52_12 and k141_52_13 and k141_52_14 and k141_52_15). Rhea 29807, 29808; MetaNetX MNXR101054.